Pathway: Glycerolipid metabolism - Aeromonas hydrophila AL06-06
KEGG pathway ahh00561
Organism: Aeromonas hydrophila AL06-06 (Prokaryotes > Bacteria > other Gammaproteobacteria > Aeromonas)
Genes are placed on KEGG's reference pathway by orthology. The organism may not use every step.
Only part of this genome's gene assignments is listed here.
Class: Metabolism > Lipid metabolism

Acylglycerol degradation (module M00098, partly present)
Step 1: Triacylglycerol => 1,2-Diacyl-sn-glycerol. Triacylglycerol + H2O <=> 1,2-Diacyl-sn-glycerol + Fatty acid (R02250, EC 3.1.1.3). Catalysed by triacylglycerol lipase: RY45_03010.
Step 2: 1,2-Diacyl-sn-glycerol => 1-Acylglycerol. 1,2-Diacyl-sn-glycerol + H2O <=> 1-Acylglycerol + Fatty acid (R02687, EC 3.1.1.3). Catalysed by triacylglycerol lipase: RY45_03010.
Step 3: 1-Acylglycerol => Glycerol. Reaction R01351.

Further reactions
- sn-Glycerol 3-phosphate => 1-Acyl-sn-glycerol 3-phosphate. sn-Glycerol 3-phosphate + Acyl-CoA <=> 1-Acyl-sn-glycerol 3-phosphate + CoA (R00851, EC 2.3.1.15). Catalysed by glycerol-3-phosphate O-acyltransferase: RY45_01195.
- 1-Acyl-sn-glycerol 3-phosphate => Phosphatidate. Phosphatidate + CoA <=> 1-Acyl-sn-glycerol 3-phosphate + Acyl-CoA (R02241, EC 2.3.1.51). Catalysed by 1-acyl-sn-glycerol-3-phosphate acyltransferase: RY45_19360.
- 1,2-Diacyl-sn-glycerol => Triacylglycerol. Triacylglycerol + CoA <=> 1,2-Diacyl-sn-glycerol + Acyl-CoA (R02251, EC 2.3.1.20). Catalysed by wax synthase / diacylglycerol O-acyltransferase: RY45_11510.
- Glycerol => sn-Glycerol 3-phosphate. ATP + Glycerol <=> ADP + sn-Glycerol 3-phosphate (R00847, EC 2.7.1.30). Catalysed by glycerol kinase: glpK (RY45_09025).
- Acyl phosphate + sn-Glycerol 3-phosphate => 1-Acyl-sn-glycerol 3-phosphate. Acyl phosphate + sn-Glycerol 3-phosphate <=> 1-Acyl-sn-glycerol 3-phosphate + Orthophosphate (R12241, EC 2.3.1.275). Catalysed by acyl phosphate:glycerol-3-phosphate acyltransferase: RY45_19920.
- 1,2-Diacyl-sn-glycerol => Phosphatidate. ATP + 1,2-Diacyl-sn-glycerol <=> ADP + Phosphatidate (R02240, EC 2.7.1.107). Catalysed by diacylglycerol kinase (ATP): RY45_14365.
- Digalactosyl-diacylglycerol => 1,2-Diacyl-3-beta-D-galactosyl-sn-glycerol. Digalactosyl-diacylglycerol + H2O <=> 1,2-Diacyl-3-beta-D-galactosyl-sn-glycerol + D-Galactose (R04470, EC 3.2.1.22). Catalysed by alpha-galactosidase: RY45_10185.
- Glycerol <=> Glycerone. Glycerol + NAD+ <=> Glycerone + NADH + H+ (R01034, EC 1.1.1.6). Catalysed by glycerol dehydrogenase: RY45_10805, gldA (RY45_20930).
- Glycerone => Glycerone phosphate. Phosphoenolpyruvate + Glycerone <=> Pyruvate + Glycerone phosphate (R01012, EC 2.7.1.121). Catalysed by phosphoenolpyruvate---glycerone phosphotransferase subunit DhaK: RY45_20945; phosphoenolpyruvate---glycerone phosphotransferase subunit DhaL: RY45_20940; phosphoenolpyruvate---glycerone phosphotransferase subunit DhaM: RY45_20935.
- D-Glycerate => 2-Phospho-D-glycerate. D-Glycerate + ATP <=> 2-Phospho-D-glycerate + ADP (R08572, EC 2.7.1.165). Catalysed by glycerate 2-kinase: RY45_03655.
- Acyl-[acyl-carrier protein] => Acyl phosphate. Acyl-[acyl-carrier protein] + Orthophosphate <=> Acyl phosphate + Acyl-carrier protein (R12240, EC 2.3.1.274). Catalysed by phosphate acyltransferase: RY45_11620.
